Cyanoamino acid metabolism - Bacillus velezensis UCMB5113
KEGG pathway bamn00460
Organism: Bacillus velezensis UCMB5113 (Prokaryotes > Bacteria > Bacilli > Bacillus)
Projected from a reference pathway through KEGG orthologs, so not all of it need apply to this organism.
Class: Metabolism > Metabolism of other amino acids

Reactions:
* L-Asparagine => L-Aspartate. L-Asparagine + H2O <=> L-Aspartate + Ammonia (R00485, EC 3.5.1.1). Catalysed by L-asparaginase: ansZ (BASU_0257), ansA (BASU_2098).
* 3-Cyano-L-alanine => gamma-Glutamyl-beta-cyanoalanine. 3-Cyano-L-alanine + L-Glutamate <=> gamma-Glutamyl-beta-cyanoalanine + H2O (R03970, EC 2.3.2.2). Catalysed by gamma-glutamyltranspeptidase / glutathione hydrolase: ggt (BASU_1808), ywrD (BASU_3244).
* 3-Aminopropiononitrile => gamma-Glutamyl-beta-aminopropiononitrile. 3-Aminopropiononitrile + L-Glutamate <=> gamma-Glutamyl-beta-aminopropiononitrile + H2O (R03971, EC 2.3.2.2). Catalysed by gamma-glutamyltranspeptidase / glutathione hydrolase: ggt, ywrD.
* Glycine <=> L-Serine. 5,10-Methylenetetrahydrofolate + Glycine + H2O <=> Tetrahydrofolate + L-Serine (R00945, EC 2.1.2.1). Catalysed by glycine hydroxymethyltransferase: nrpsC (BASU_2340), glyA (BASU_3318).
